# Triacylglycerol Degradation TG(20:0/18:1(9Z)/18:1(11Z)) (SMP0013500, PW014364)

Organism: Arabidopsis thaliana
Category: Metabolite Pathway / Metabolic

## Description
In higher plants, the primary seed storage reserve is triacylglycerol rather than carbohydrates. Thus, triacylglycerol degradation is an important pathway from which plants obtain energy for growth. First, triacylglycerol lipase, an enzyme localized to the oil body (storage vacuole) membrane, catalyzes the conversion of a triglyceride into a 1,2-diglyceride. Second, the predicted enzyme diglyceride lipase (coloured orange in the image) is theorized to catalyze the conversion of a 1,2-diglyceride iinto a 2-acylglycerol. Third, a 2-acylglycerol is spontaneously converted into a 1-monoglyceride. Fourth, acylhydrolase catalyzes the conversion of a 1-monoglyceride into glycerol. Fifth, glycerol kinase catalyzes the conversion of glycerol into glycerol 3-phosphate. Sixth, glycerol-3-phosphate dehydrogenase (coloured dark green in the image), localized to the mitochondrial inner membrane, catalyzes the conversion of glycerol 3-phosphate into glycerone phosphate.

## Reactions
1. Water + TG(20:0/18:1(9Z)/18:1(11Z)) => Hydrogen Ion + cis-Vaccenic acid + DG(20:0/18:1(9Z)/0:0); catalyst: triacylglycerol lipase (SDP1); EC 3.1.1.3
2. Water + DG(20:0/18:1(9Z)/0:0) => Arachidic acid + MG(0:0/18:1(9Z)/0:0) + Hydrogen Ion; catalyst: diglyceride lipase (?); EC 3.1.1.34/3.1.1.79
3. MG(0:0/18:1(9Z)/0:0) => MG(18:1(9Z)/0:0/0:0); spontaneous
4. Water + MG(18:1(9Z)/0:0/0:0) => Glycerol + Oleic acid + Hydrogen Ion; catalyst: acylhydrolase (DSEL); EC 3.1.1.23
5. Glycerol + Adenosine triphosphate <=> Adenosine diphosphate + Hydrogen Ion + Glycerol 3-phosphate; catalyst: glycerol kinase (NHO1); EC 2.7.1.30
6. Transport: Glycerol 3-phosphate [Cytosol] => Glycerol 3-phosphate [Mitochondrial Inner Membrane]; transporter: glycerol 3-phosphate transporter (?)
7. Glycerol 3-phosphate + an electron-transfer quinone => Glycerone phosphate + electron-transfer quinol; catalyst: glycerol-3-phosphate dehydrogenase (SDP6); EC 1.1.5.3

## Linked pathways
diacylglycerol and triacylglycerol biosynthesis via TG(20:0/18:1(9Z)/18:1(11Z))

## Proteins
glycerol kinase (NHO1, Q9M8L4); acylhydrolase (DSEL, O49523); glycerol 3-phosphate transporter (?, Z0Z000); glycerol-3-phosphate dehydrogenase (SDP6, Q9SS48); diglyceride lipase (?, Z0Z000); triacylglycerol lipase (SDP1, Q9LZA6)

## Metabolites
Adenosine diphosphate; Adenosine triphosphate; Arachidic acid; DG(20:0/18:1(9Z)/0:0); Glycerol; Glycerol 3-phosphate; Glycerone phosphate; Hydrogen Ion; MG(0:0/18:1(9Z)/0:0); MG(18:1(9Z)/0:0/0:0); Oleic acid; TG(20:0/18:1(9Z)/18:1(11Z)); Water; an electron-transfer quinone; cis-Vaccenic acid; electron-transfer quinol

## References
PMID 22303259, PMID 21477884, PMID 14756771, PMID 12586344, PMID 11130712, PMID 27862469, PMID 11130713